AGORA2 Streptococcus mutans NLML8: genome-scale metabolic model of Streptococcus mutans NLML8 (version 2.01)
AGORA2 reconstructs the metabolism of human-associated microbes: drafts from KBase/ModelSEED refined with the DEMETER pipeline (Heinken et al. 2023, PMID 36658342).

The model has 1391 reactions, 1366 metabolites and 883 genes. Metabolites by compartment: cytosol 1208, extracellular space 158.

Subsystems (reactions, genes):
- Exchange/demand reaction: 168, 123
- Transport, extracellular: 152, 107
- Glycerophospholipid metabolism: 130, 41
- Fatty acid synthesis: 105, 6
- Cell wall biosynthesis: 61, 34
- Nucleotide interconversion: 55, 44
- Xenobiotics metabolism: 31, 18
- Glycolysis/gluconeogenesis: 30, 45
- Valine, leucine, and isoleucine metabolism: 27, 20
- Methionine and cysteine metabolism: 25, 31
- Folate metabolism: 25, 27
- Pyrimidine synthesis: 22, 16
- Arginine and proline metabolism: 21, 23
- Pyruvate metabolism: 18, 29
- Ubiquinone and other terpenoid-quinone biosynthesis: 18, 2
- Purine catabolism: 18, 20
- Peptide metabolism: 18, 3
- Tryptophan metabolism: 17, 16
- Starch and sucrose metabolism: 16, 11
- Flavonoid, isoflavonoid, and polyphenol metabolism: 16, 13
- Histidine metabolism: 15, 17
- Pyrimidine catabolism: 15, 16
- Fructose and mannose metabolism: 15, 25
- Aminosugar metabolism: 14, 18
- Phenylalanine metabolism: 14, 19
- NAD metabolism: 14, 16
- Glycine, serine, alanine, and threonine metabolism: 13, 14
- Pentose phosphate pathway: 13, 15
- Pentose and glucuronate interconversions: 12, 14
- Galactose metabolism: 11, 18
- Plant polysaccharide degradation: 11, 5
- Purine synthesis: 11, 11
- Lysine metabolism: 10, 11
- CoA synthesis: 10, 10
- Vitamin B12 metabolism: 10, 1
- Fatty acid oxidation: 10, 7
- Citric acid cycle: 10, 12
- Reactions with no subsystem: 9, 13
- Propanoate metabolism: 8, 14
- Urea cycle: 8, 7
- Alanine and aspartate metabolism: 8, 9
- Glutamate metabolism: 8, 13
- Vitamin B6 metabolism: 7, 10
- Sulfur metabolism: 7, 10
- Heme synthesis: 7, 2
- Squalene and cholesterol synthesis: 7, 15
- Terpenoid backbone biosynthesis: 6, 3
- Vitamin B2 metabolism: 6, 11
- Miscellaneous: 6, 10
- Inositol phosphate metabolism: 6, 6
- Thiamine metabolism: 6, 9
- Tyrosine metabolism: 5, 13
- Beta-alanine metabolism: 5, 9
- Butanoate metabolism: 5, 9
- Glutathione metabolism: 5, 8
- Nucleotide salvage pathway: 4, 7
- Drug metabolism: 4, 3
- Nucleotide sugar metabolism: 4, 8
- Tetrahydrobiopterin metabolism: 4, 5
- Glyoxylate and dicarboxylate metabolism: 4, 6
- O-glycan degradation: 4, 1
- Lipopolysaccharide biosynthesis: 4, 6
- Vitamin A metabolism: 4, 5
- Unassigned: 4, 10
- N-glycan degradation: 3, 2
- Ascorbate and aldarate metabolism: 3, 4
- Benzoate degradation: 3, 3
- Cholesterol metabolism: 3, 2
- Zeatin biosynthesis: 2, 2
- Cyanoamino acid metabolism: 2, 3
- Atrazine degradation: 2, 3
- C5-branched dibasic acid metabolism: 2, 3
- Vitamin C metabolism: 2, 1
- Methane metabolism: 2, 2
- Bile acid metabolism: 2, 3
- tRNA Charging: 2, 1
- Histone phosphorylation: 2, 5
- Limonene and pinene degradation: 2, 2
- ROS detoxification: 2, 3
- Taurine and hypotaurine metabolism: 2, 2
- Carbon fixation pathways in prokaryotes: 1, 1
- Steroid metabolism: 1, 1
- Biotin metabolism: 1, 4
- Aminobenzoate degradation: 1, 1
- Caffeine metabolism: 1, 1
- Toluene degradation: 1, 1
- Geraniol degradation: 1, 2
- Xylene degradation: 1, 1
- Biosynthesis of siderophore group nonribosomal peptides: 1, 1
- Primary amine metabolism: 1, 2
- Chloroalkane and chloroalkene degradation: 1, 1
- Oxidative phosphorylation: 1, 2
- Lipoate metabolism: 1, 1
- Carbon fixation in photosynthetic organisms: 1, 1
- Isoquinoline alkaloid biosynthesis: 1, 1
- Selenoamino acid metabolism: 1, 1
- Others: 1, 3
- CoA catabolism: 1, 1
- Bile acid synthesis: 1, 2